Oxidative phosphorylation - Microbacterium sp. A8/3-1
KEGG pathway mian00190
Organism: Microbacterium sp. A8/3-1 (Prokaryotes > Bacteria > Actinomycetota > Microbacterium)
Projected from a reference pathway through KEGG orthologs, so not all of it need apply to this organism.
Only part of this genome's gene assignments is listed here.
Class: Metabolism > Energy metabolism

## Genes
  atpA (ABS642_05750): F-type H+/Na+-transporting ATPase subunit alpha [K02111; EC 7.1.2.2, 7.2.2.1]
  atpD (ABS642_05740): F-type H+/Na+-transporting ATPase subunit beta [K02112; EC 7.1.2.2, 7.2.2.1]

## Modules complete in this genome
  F-type ATPase, prokaryotes and chloroplasts (M00157)
